Carbon metabolism - Dechloromonas aromatica
KEGG pathway dar01200
Organism: Dechloromonas aromatica (Prokaryotes > Bacteria > Betaproteobacteria > Dechloromonas)
The steps and any description are KEGG's general ones. This genome's genes are matched to them by orthology.
Class: Pathway map

Carbon metabolism is the most basic aspect of life. This map presents an overall view of central carbon metabolism, where the number of carbons is shown for each compound denoted by a circle, excluding a cofactor (CoA, CoM, THF, or THMPT) that is replaced by an asterisk. The map contains carbon utilization pathways of glycolysis (map00010), pentose phosphate pathway (map00030), and citrate cycle (map00020), and six known carbon fixation pathways (map00710 and map00720) as well as some pathways of methane metabolism (map00680). The six carbon fixation pathways are: (1) reductive pentose phosphate cycle (Calvin cycle) in plants and cyanobacteria that perform oxygenic photosynthesis, (2) reductive citrate cycle in photosynthetic green sulfur bacteria and some chemolithoautotrophs, (3) 3-hydroxypropionate bi-cycle in photosynthetic green nonsulfur bacteria, two variants of 4-hydroxybutyrate pathways in Crenarchaeota called (4) hydroxypropionate-hydroxybutyrate cycle and (5) dicarboxylate-hydroxybutyrate cycle, and (6) reductive acetyl-CoA pathway in methanogenic bacteria.

Reductive pentose phosphate cycle (Calvin cycle) (module M00165, complete in this genome):
(1) CO2 + D-Ribulose 1,5-bisphosphate => 3-Phospho-D-glycerate. D-Ribulose 1,5-bisphosphate + CO2 + H2O <=> 2 3-Phospho-D-glycerate (R00024, EC 4.1.1.39). Catalysed by ribulose-bisphosphate carboxylase large chain: Daro_3637.
(2) 3-Phospho-D-glycerate <=> 3-Phospho-D-glyceroyl phosphate. ATP + 3-Phospho-D-glycerate <=> ADP + 3-Phospho-D-glyceroyl phosphate (R01512, EC 2.7.2.3). Catalysed by phosphoglycerate kinase: Daro_3594.
(3) 3-Phospho-D-glyceroyl phosphate <=> D-Glyceraldehyde 3-phosphate. D-Glyceraldehyde 3-phosphate + Orthophosphate + NAD+ <=> 3-Phospho-D-glyceroyl phosphate + NADH + H+ (R01061, EC 1.2.1.12). Catalysed by glyceraldehyde 3-phosphate dehydrogenase (phosphorylating): Daro_3592, Daro_3625.
(4) D-Glyceraldehyde 3-phosphate <=> Glycerone phosphate (R01015, EC 5.3.1.1). Catalysed by triosephosphate isomerase (TIM): Daro_0947.
(5) D-Glyceraldehyde 3-phosphate + Glycerone phosphate <=> D-Fructose 1,6-bisphosphate. D-Fructose 1,6-bisphosphate <=> Glycerone phosphate + D-Glyceraldehyde 3-phosphate (R01068, EC 4.1.2.13). Catalysed by fructose-bisphosphate aldolase, class II: Daro_3596, Daro_3624.
(6) D-Fructose 1,6-bisphosphate => D-Fructose 6-phosphate. D-Fructose 1,6-bisphosphate + H2O <=> D-Fructose 6-phosphate + Orthophosphate (R00762, EC 3.1.3.11). Catalysed by fructose-1,6-bisphosphatase I / sedoheptulose-1,7-bisphosphatase: Daro_3628; fructose-1,6-bisphosphatase I: Daro_3589.
(7) D-Fructose 6-phosphate + D-Glyceraldehyde 3-phosphate <=> D-Erythrose 4-phosphate + D-Xylulose 5-phosphate (R01067, EC 2.2.1.1). Catalysed by transketolase: Daro_3591, Daro_3626.
(8) D-Erythrose 4-phosphate + Glycerone phosphate => Sedoheptulose 1,7-bisphosphate. Sedoheptulose 1,7-bisphosphate <=> Glycerone phosphate + D-Erythrose 4-phosphate (R01829, EC 4.1.2.13). Catalysed by fructose-bisphosphate aldolase, class II: Daro_3596, Daro_3624.
(9) From the product of step 7: D-Erythrose 4-phosphate + D-Fructose 6-phosphate <=> Sedoheptulose 7-phosphate + D-Glyceraldehyde 3-phosphate. Sedoheptulose 7-phosphate + D-Glyceraldehyde 3-phosphate <=> D-Erythrose 4-phosphate + D-Fructose 6-phosphate (R08575, EC 2.2.1.2). Catalysed by transaldolase: Daro_2062.
(10) From the product of step 8: Sedoheptulose 1,7-bisphosphate => Sedoheptulose 7-phosphate. Sedoheptulose 1,7-bisphosphate + H2O <=> Sedoheptulose 7-phosphate + Orthophosphate (R01845, EC 3.1.3.11, 3.1.3.37). Catalysed by fructose-1,6-bisphosphatase I / sedoheptulose-1,7-bisphosphatase: Daro_3628.
(11) Sedoheptulose 7-phosphate + D-Glyceraldehyde 3-phosphate <=> D-Ribose 5-phosphate + D-Xylulose 5-phosphate (R01641, EC 2.2.1.1). Catalysed by transketolase: Daro_3591, Daro_3626.
(12) D-Ribose 5-phosphate <=> D-Ribulose 5-phosphate (R01056, EC 5.3.1.6). Catalysed by ribose 5-phosphate isomerase A: Daro_3560.
(13) From the product of step 11: D-Xylulose 5-phosphate <=> D-Ribulose 5-phosphate. D-Ribulose 5-phosphate <=> D-Xylulose 5-phosphate (R01529, EC 5.1.3.1). Catalysed by ribulose-phosphate 3-epimerase: Daro_3483.
(14) D-Ribulose 5-phosphate => D-Ribulose 1,5-bisphosphate. ATP + D-Ribulose 5-phosphate <=> ADP + D-Ribulose 1,5-bisphosphate (R01523, EC 2.7.1.19). Catalysed by phosphoribulokinase: Daro_3627.

Pentose phosphate pathway (Pentose phosphate cycle) (module M00004, complete in this genome):
(1) beta-D-Glucose 6-phosphate => D-Glucono-1,5-lactone 6-phosphate. beta-D-Glucose 6-phosphate + NADP+ <=> D-Glucono-1,5-lactone 6-phosphate + NADPH + H+ (R02736, EC 1.1.1.363, 1.1.1.49). Catalysed by glucose-6-phosphate 1-dehydrogenase: Daro_2070. Alternatively: beta-D-Glucose 6-phosphate + NAD+ <=> D-Glucono-1,5-lactone 6-phosphate + NADH + H+ (R10907, EC 1.1.1.363). Catalysed by glucose-6-phosphate 1-dehydrogenase: Daro_2070.
(2) D-Glucono-1,5-lactone 6-phosphate => 6-Phospho-D-gluconate. D-Glucono-1,5-lactone 6-phosphate + H2O <=> 6-Phospho-D-gluconate (R02035, EC 3.1.1.31). Catalysed by 6-phosphogluconolactonase: Daro_2071.
(3) 6-Phospho-D-gluconate => D-Ribulose 5-phosphate. 6-Phospho-D-gluconate + NADP+ <=> D-Ribulose 5-phosphate + CO2 + NADPH + H+ (R01528, EC 1.1.1.44). Catalysed by 6-phosphogluconate dehydrogenase: Daro_2069. Alternatively: 6-Phospho-D-gluconate + NAD+ <=> D-Ribulose 5-phosphate + CO2 + NADH + H+ (R10221, EC 1.1.1.343). Catalysed by 6-phosphogluconate dehydrogenase: Daro_2069.
(4) D-Ribulose 5-phosphate <=> D-Xylulose 5-phosphate. Reaction R01529 (Daro_3483), as in step 13 of module M00165.
(5) From the product of step 3: D-Ribulose 5-phosphate <=> D-Ribose 5-phosphate. Reaction R01056 (Daro_3560), as in step 12 of module M00165.
(6) D-Ribose 5-phosphate + D-Xylulose 5-phosphate <=> Sedoheptulose 7-phosphate + D-Glyceraldehyde 3-phosphate. Reaction R01641 (Daro_3591, Daro_3626), as in step 11 of module M00165.
(7) Sedoheptulose 7-phosphate + D-Glyceraldehyde 3-phosphate <=> D-Erythrose 4-phosphate + D-Fructose 6-phosphate. Reaction R08575 (Daro_2062), as in step 9 of module M00165.
(8) D-Erythrose 4-phosphate + D-Xylulose 5-phosphate <=> D-Fructose 6-phosphate + D-Glyceraldehyde 3-phosphate. Reaction R01067 (Daro_3591, Daro_3626), as in step 7 of module M00165.
(9) D-Fructose 6-phosphate <=> alpha-D-Glucose 6-phosphate. alpha-D-Glucose 6-phosphate <=> D-Fructose 6-phosphate (R13199, EC 5.3.1.9). Catalysed by glucose-6-phosphate isomerase: Daro_0581.
(10) alpha-D-Glucose 6-phosphate <=> beta-D-Glucose 6-phosphate (R02739, EC 5.3.1.9). Catalysed by glucose-6-phosphate isomerase: Daro_0581.

Glycolysis (Embden-Meyerhof pathway), glucose => pyruvate (module M00001, complete in this genome):
(1) alpha-D-Glucose => alpha-D-Glucose 6-phosphate. ATP + alpha-D-Glucose <=> ADP + alpha-D-Glucose 6-phosphate (R01786, EC 2.7.1.2). Catalysed by glucokinase: Daro_0592.
(2) alpha-D-Glucose 6-phosphate <=> D-Fructose 6-phosphate. Reaction R13199 (Daro_0581), as in step 9 of module M00004.
(3) D-Fructose 6-phosphate => D-Fructose 1,6-bisphosphate. ATP + D-Fructose 6-phosphate <=> ADP + D-Fructose 1,6-bisphosphate (R00756, EC 2.7.1.11). Catalysed by ATP-dependent phosphofructokinase / diphosphate-dependent phosphofructokinase: Daro_3204.
(4) D-Fructose 1,6-bisphosphate <=> Glycerone phosphate + D-Glyceraldehyde 3-phosphate. Reaction R01068 (Daro_3596, Daro_3624), as in step 5 of module M00165.
(5) Glycerone phosphate <=> D-Glyceraldehyde 3-phosphate. Reaction R01015 (Daro_0947), as in step 4 of module M00165.
(6) D-Glyceraldehyde 3-phosphate <=> 3-Phospho-D-glyceroyl phosphate. Reaction R01061 (Daro_3592, Daro_3625), as in step 3 of module M00165.
(7) 3-Phospho-D-glyceroyl phosphate <=> 3-Phospho-D-glycerate. Reaction R01512 (Daro_3594), as in step 2 of module M00165.
(8) 3-Phospho-D-glycerate <=> 2-Phospho-D-glycerate. 2-Phospho-D-glycerate <=> 3-Phospho-D-glycerate (R01518, EC 5.4.2.11, 5.4.2.12). Catalysed by 2,3-bisphosphoglycerate-independent phosphoglycerate mutase: Daro_0233; 2,3-bisphosphoglycerate-dependent phosphoglycerate mutase: Daro_0602.
(9) 2-Phospho-D-glycerate <=> Phosphoenolpyruvate. 2-Phospho-D-glycerate <=> Phosphoenolpyruvate + H2O (R00658, EC 4.2.1.11). Catalysed by enolase 1/2/3: Daro_2364.
(10) Phosphoenolpyruvate => Pyruvate. ATP + Pyruvate <=> ADP + Phosphoenolpyruvate (R00200, EC 2.7.1.40). Catalysed by pyruvate kinase: Daro_2117, Daro_3595.

Citrate cycle (TCA cycle, Krebs cycle) (module M00009, complete in this genome):
(1) Acetyl-CoA + Oxaloacetate <=> Citrate. Citrate + CoA <=> Acetyl-CoA + H2O + Oxaloacetate (R00351, EC 2.3.3.1). Catalysed by citrate synthase: Daro_2860.
(2) Citrate => Isocitrate. Citrate <=> cis-Aconitate + H2O (R01325, EC 4.2.1.3). Catalysed by aconitate hydratase 2 / 2-methylisocitrate dehydratase: Daro_2882. Then: Isocitrate <=> cis-Aconitate + H2O (R01900, EC 4.2.1.3). Catalysed by aconitate hydratase 2 / 2-methylisocitrate dehydratase: Daro_2882. Alternatively: Citrate <=> Isocitrate (R01324, EC 4.2.1.3). Catalysed by aconitate hydratase 2 / 2-methylisocitrate dehydratase: Daro_2882.
(3) Isocitrate => 2-Oxoglutarate. Isocitrate + NADP+ <=> Oxalosuccinate + NADPH + H+ (R01899, EC 1.1.1.42). Catalysed by isocitrate dehydrogenase: Daro_3119, Daro_3120. Then: Oxalosuccinate <=> 2-Oxoglutarate + CO2 (R00268, EC 1.1.1.42). Catalysed by isocitrate dehydrogenase: Daro_3119, Daro_3120. Alternatively: Isocitrate + NADP+ <=> 2-Oxoglutarate + CO2 + NADPH + H+ (R00267, EC 1.1.1.42). Catalysed by isocitrate dehydrogenase: Daro_3119, Daro_3120.
(4) 2-Oxoglutarate + Enzyme N6-(lipoyl)lysine => [Dihydrolipoyllysine-residue succinyltransferase] S-succinyldihydrolipoyllysine. 2-Oxoglutarate + Thiamin diphosphate <=> 3-Carboxy-1-hydroxypropyl-ThPP + CO2 (R00621, EC 1.2.4.2). Catalysed by 2-oxoglutarate dehydrogenase E1 component: Daro_2859. Then: 3-Carboxy-1-hydroxypropyl-ThPP + Enzyme N6-(lipoyl)lysine <=> [Dihydrolipoyllysine-residue succinyltransferase] S-succinyldihydrolipoyllysine + Thiamin diphosphate (R03316, EC 1.2.4.2). Catalysed by 2-oxoglutarate dehydrogenase E1 component: Daro_2859. Alternatively: 2-Oxoglutarate + Enzyme N6-(lipoyl)lysine <=> [Dihydrolipoyllysine-residue succinyltransferase] S-succinyldihydrolipoyllysine + CO2 (R01700, EC 1.2.4.2). Catalysed by 2-oxoglutarate dehydrogenase E1 component: Daro_2859.
(5) [Dihydrolipoyllysine-residue succinyltransferase] S-succinyldihydrolipoyllysine => Succinyl-CoA + Enzyme N6-(dihydrolipoyl)lysine. Succinyl-CoA + Enzyme N6-(dihydrolipoyl)lysine <=> CoA + [Dihydrolipoyllysine-residue succinyltransferase] S-succinyldihydrolipoyllysine (R02570, EC 2.3.1.61). Catalysed by 2-oxoglutarate dehydrogenase E2 component (dihydrolipoamide succinyltransferase): Daro_2858.
(6) Enzyme N6-(dihydrolipoyl)lysine => Enzyme N6-(lipoyl)lysine. Enzyme N6-(dihydrolipoyl)lysine + NAD+ <=> Enzyme N6-(lipoyl)lysine + NADH + H+ (R07618, EC 1.8.1.4). Catalysed by dihydrolipoyl dehydrogenase: Daro_0440, Daro_2857.
(7) Succinyl-CoA <=> Succinate. ATP + Succinate + CoA <=> ADP + Orthophosphate + Succinyl-CoA (R00405, EC 6.2.1.5). Catalysed by succinyl-CoA synthetase alpha subunit: Daro_3363; succinyl-CoA synthetase beta subunit: Daro_3364. Alternatively: Succinyl-CoA + Acetate <=> Acetyl-CoA + Succinate (R10343, EC 2.8.3.18). Catalysed by succinyl-CoA:acetate CoA-transferase: Daro_2807.
(8) Succinate <=> Fumarate. Quinone + Succinate <=> Hydroquinone + Fumarate (R02164, EC 1.3.5.1). Catalysed by succinate dehydrogenase flavoprotein subunit: Daro_2863; succinate dehydrogenase iron-sulfur subunit: Daro_2862; succinate dehydrogenase cytochrome b subunit: Daro_2865; succinate dehydrogenase membrane anchor subunit: Daro_2864.
(9) Fumarate <=> (S)-Malate. (S)-Malate <=> Fumarate + H2O (R01082, EC 4.2.1.2). Catalysed by fumarate hydratase, class I: Daro_1627; fumarate hydratase, class II: Daro_2935.
(10) (S)-Malate <=> Oxaloacetate. (S)-Malate + NAD+ <=> Oxaloacetate + NADH + H+ (R00342, EC 1.1.1.37). Catalysed by malate dehydrogenase: Daro_2867.

Glyoxylate cycle (module M00012, complete in this genome):
(1) Acetyl-CoA + Oxaloacetate <=> Citrate. Reaction R00351 (Daro_2860), as in step 1 of module M00009.
(2) Citrate => cis-Aconitate. Reaction R01325 (Daro_2882), as in step 2 of module M00009.
(3) cis-Aconitate => Isocitrate. Reaction R01900 (Daro_2882), as in step 2 of module M00009.
(4) Isocitrate => Glyoxylate. Isocitrate <=> Succinate + Glyoxylate (R00479, EC 4.1.3.1). Catalysed by isocitrate/methylisocitrate lyase: Daro_3098.
(5) Acetyl-CoA + Glyoxylate <=> (S)-Malate. (S)-Malate + CoA <=> Acetyl-CoA + H2O + Glyoxylate (R00472, EC 2.3.3.9). Catalysed by malate synthase: Daro_3101.
(6) (S)-Malate <=> Oxaloacetate. Reaction R00342 (Daro_2867), as in step 10 of module M00009.

Glycine cleavage system (module M00621, complete in this genome):
(1) Glycine + Lipoylprotein <=> [Protein]-S8-aminomethyldihydrolipoyllysine + CO2 (R03425, EC 1.4.4.2). Catalysed by glycine cleavage system P protein (glycine dehydrogenase): Daro_2465.
(2) [Protein]-S8-aminomethyldihydrolipoyllysine + Tetrahydrofolate <=> Dihydrolipoylprotein + 5,10-Methylenetetrahydrofolate + Ammonia (R04125, EC 2.1.2.10). Catalysed by glycine cleavage system T protein (aminomethyltransferase): Daro_2463.
(3) Dihydrolipoylprotein => Lipoylprotein. Dihydrolipoylprotein + NAD+ <=> Lipoylprotein + NADH + H+ (R03815, EC 1.8.1.4). Catalysed by dihydrolipoyl dehydrogenase: Daro_0440, Daro_2857.
(4) From the substrate of step 2: Glycine + Tetrahydrofolate => Ammonia + 5,10-Methylenetetrahydrofolate. Glycine + Tetrahydrofolate + NAD+ <=> 5,10-Methylenetetrahydrofolate + Ammonia + CO2 + NADH + H+ (R01221, EC 1.4.1.27). Catalysed by glycine cleavage system P protein (glycine dehydrogenase): Daro_2465; dihydrolipoyl dehydrogenase: Daro_0440, Daro_2857; glycine cleavage system T protein (aminomethyltransferase): Daro_2463; glycine cleavage system H protein: Daro_1809, Daro_2464.

Pyruvate oxidation, pyruvate => acetyl-CoA (module M00307, complete in this genome):
(1) Pyruvate + Thiamin diphosphate => 2-(alpha-Hydroxyethyl)thiamine diphosphate. Pyruvate + Thiamin diphosphate <=> 2-(alpha-Hydroxyethyl)thiamine diphosphate + CO2 (R00014, EC 1.2.4.1). Catalysed by pyruvate dehydrogenase E1 component: Daro_0442.
(2) 2-(alpha-Hydroxyethyl)thiamine diphosphate + Enzyme N6-(lipoyl)lysine <=> [Dihydrolipoyllysine-residue acetyltransferase] S-acetyldihydrolipoyllysine + Thiamin diphosphate (R03270, EC 1.2.4.1). Catalysed by pyruvate dehydrogenase E1 component: Daro_0442.
(3) [Dihydrolipoyllysine-residue acetyltransferase] S-acetyldihydrolipoyllysine => Acetyl-CoA + Enzyme N6-(dihydrolipoyl)lysine. Acetyl-CoA + Enzyme N6-(dihydrolipoyl)lysine <=> CoA + [Dihydrolipoyllysine-residue acetyltransferase] S-acetyldihydrolipoyllysine (R02569, EC 2.3.1.12). Catalysed by pyruvate dehydrogenase E2 component (dihydrolipoyllysine-residue acetyltransferase): Daro_0441.
  Alternative to steps 1-3: Pyruvate => Acetyl-CoA. Pyruvate + CoA + NAD+ <=> Acetyl-CoA + CO2 + NADH + H+ (R00209, EC 1.2.1.104). Catalysed by pyruvate dehydrogenase E1 component: Daro_0442; dihydrolipoyl dehydrogenase: Daro_0440, Daro_2857; pyruvate dehydrogenase E2 component (dihydrolipoyllysine-residue acetyltransferase): Daro_0441. Alternatively: 2 Reduced ferredoxin + Acetyl-CoA + CO2 + 2 H+ <=> 2 Oxidized ferredoxin + Pyruvate + CoA (R01196, EC 1.2.7.1). Catalysed by pyruvate-ferredoxin/flavodoxin oxidoreductase: Daro_2840. Alternatively: Pyruvate + CoA + Oxidized flavodoxin <=> Acetyl-CoA + CO2 + Reduced flavodoxin (R10866, EC 1.2.8.1). Catalysed by pyruvate-ferredoxin/flavodoxin oxidoreductase: Daro_2840.
(4) Enzyme N6-(dihydrolipoyl)lysine => Enzyme N6-(lipoyl)lysine. Reaction R07618 (Daro_0440, Daro_2857), as in step 6 of module M00009.

Cysteine biosynthesis, serine => cysteine (module M00021, complete in this genome):
(1) L-Serine => O-Acetyl-L-serine. L-Serine + Acetyl-CoA <=> O-Acetyl-L-serine + CoA (R00586, EC 2.3.1.30). Catalysed by serine O-acetyltransferase: Daro_1397, Daro_1947.
(2) O-Acetyl-L-serine + Hydrogen sulfide => L-Cysteine. O-Acetyl-L-serine + Hydrogen sulfide <=> L-Cysteine + Acetate (R00897, EC 2.5.1.47). Catalysed by cysteine synthase: Daro_2138, Daro_4128.

Phosphate acetyltransferase-acetate kinase pathway, acetyl-CoA => acetate (module M00579, complete in this genome):
(1) Acetyl-CoA <=> Acetyl phosphate. Acetyl-CoA + Orthophosphate <=> CoA + Acetyl phosphate (R00230, EC 2.3.1.8). Catalysed by phosphate acetyltransferase: Daro_0975, Daro_2098.
(2) Acetyl phosphate <=> Acetate. ATP + Acetate <=> ADP + Acetyl phosphate (R00315, EC 2.7.2.1). Catalysed by acetate kinase: Daro_0974, Daro_2099, Daro_2921.

Reductive citrate cycle (Arnon-Buchanan cycle) (module M00173, partly present):
(1) Acetyl-CoA <=> Pyruvate. Reaction R01196 (Daro_2840), as in the alternative to steps 1-3 of module M00307. Alternatively: Reaction R10866 (Daro_2840), as in the alternative to steps 1-3 of module M00307.
(2) Pyruvate => Phosphoenolpyruvate. ATP + Pyruvate + H2O <=> AMP + Phosphoenolpyruvate + Orthophosphate (R00199, EC 2.7.9.2). Catalysed by pyruvate, water dikinase: Daro_1768.
(3) Phosphoenolpyruvate => Oxaloacetate. Orthophosphate + Oxaloacetate <=> H2O + Phosphoenolpyruvate + CO2 (R00345, EC 4.1.1.31). Catalysed by phosphoenolpyruvate carboxylase: Daro_1759.
(4) Oxaloacetate <=> (S)-Malate. Reaction R00342 (Daro_2867), as in step 10 of module M00009.
(5) (S)-Malate <=> Fumarate. Reaction R01082 (Daro_1627, Daro_2935), as in step 9 of module M00009.
(6) Fumarate <=> Succinate. Reaction R02164 (Daro_2863, Daro_2862, Daro_2865, Daro_2864), as in step 8 of module M00009.
(7) Succinate <=> Succinyl-CoA. Reaction R00405 (Daro_3363, Daro_3364), as in step 7 of module M00009.
(8) Succinyl-CoA <=> 2-Oxoglutarate. Reaction R01197. No gene is listed for this step.
(9) 2-Oxoglutarate <=> Isocitrate. Reaction R00267 (Daro_3119, Daro_3120), as in step 3 of module M00009.
(10) Isocitrate => cis-Aconitate. Reaction R01900 (Daro_2882), as in step 2 of module M00009.
(11) cis-Aconitate => Citrate. Reaction R01325 (Daro_2882), as in step 2 of module M00009.
(12) Citrate => (3S)-Citryl-CoA. Reaction R01322. No gene is listed for this step.
(13) (3S)-Citryl-CoA => Oxaloacetate + Acetyl-CoA. Reaction R00354. No gene is listed for this step.

Formaldehyde assimilation, serine pathway (module M00346, partly present):
(1) Glycine => L-Serine. 5,10-Methylenetetrahydrofolate + Glycine + H2O <=> Tetrahydrofolate + L-Serine (R00945, EC 2.1.2.1). Catalysed by glycine hydroxymethyltransferase: Daro_0603.
(2) L-Serine => Hydroxypyruvate. Reaction R00588. No gene is listed for this step.
(3) Hydroxypyruvate => D-Glycerate. D-Glycerate + NAD+ <=> Hydroxypyruvate + NADH + H+ (R01388, EC 1.1.1.29). Catalysed by glycerate dehydrogenase: Daro_0672.
(4) D-Glycerate => 2-Phospho-D-glycerate. D-Glycerate + ATP <=> 2-Phospho-D-glycerate + ADP (R08572, EC 2.7.1.165). Catalysed by glycerate 2-kinase: Daro_2118.
(5) 2-Phospho-D-glycerate <=> Phosphoenolpyruvate. Reaction R00658 (Daro_2364), as in step 9 of module M00001.
(6) Phosphoenolpyruvate => Oxaloacetate. Reaction R00345 (Daro_1759), as in step 3 of module M00173.
(7) Oxaloacetate <=> (S)-Malate. Reaction R00342 (Daro_2867), as in step 10 of module M00009.
(8) (S)-Malate => L-Malyl-CoA. Reaction R01256. No gene is listed for this step.
(9) L-Malyl-CoA <=> Glyoxylate. Reaction R00473. No gene is listed for this step.
(10) Glyoxylate => Glycine. Reaction R00588. No gene is listed for this step.

Serine biosynthesis, glycerate-3P => serine (module M00020, partly present):
(1) 3-Phospho-D-glycerate => 3-Phosphonooxypyruvate. Reaction R01513. No gene is listed for this step.
(2) 3-Phosphonooxypyruvate => O-Phospho-L-serine. O-Phospho-L-serine + 2-Oxoglutarate <=> 3-Phosphonooxypyruvate + L-Glutamate (R04173, EC 2.6.1.52). Catalysed by phosphoserine aminotransferase: Daro_0984, Daro_1231.
(3) O-Phospho-L-serine => L-Serine. O-Phospho-L-serine + H2O <=> L-Serine + Orthophosphate (R00582, EC 3.1.3.3). Catalysed by phosphoserine phosphatase: Daro_1962; phosphoserine / homoserine phosphotransferase: Daro_0057.

Propanoyl-CoA metabolism, propanoyl-CoA => succinyl-CoA (module M00741, partly present):
(1) Propanoyl-CoA => (S)-Methylmalonyl-CoA. ATP + Propanoyl-CoA + HCO3- <=> ADP + Orthophosphate + (S)-Methylmalonyl-CoA (R01859, EC 6.4.1.3). Catalysed by propionyl-CoA carboxylase alpha subunit: Daro_4003; propionyl-CoA carboxylase beta subunit: Daro_4004.
(2) (S)-Methylmalonyl-CoA => (R)-Methylmalonyl-CoA. Reaction R02765. No gene is listed for this step.
(3) (R)-Methylmalonyl-CoA <=> Succinyl-CoA (R00833, EC 5.4.99.2). Catalysed by methylmalonyl-CoA mutase: Daro_4006.

Further reactions:
  Acetyl-CoA => Malonyl-CoA. ATP + Acetyl-CoA + HCO3- <=> ADP + Orthophosphate + Malonyl-CoA (R00742, EC 6.4.1.2). Catalysed by acetyl-CoA carboxylase, biotin carboxylase subunit: Daro_3938; acetyl-CoA carboxylase carboxyl transferase subunit alpha: Daro_0844; acetyl-CoA carboxylase carboxyl transferase subunit beta: Daro_0872; acetyl-CoA carboxylase biotin carboxyl carrier protein: Daro_3939.
  3-Hydroxypropionyl-CoA => Propenoyl-CoA. 3-Hydroxypropionyl-CoA <=> Propenoyl-CoA + H2O (R03045, EC 4.2.1.17). Catalysed by 3-hydroxyacyl-CoA dehydrogenase / enoyl-CoA hydratase / 3-hydroxybutyryl-CoA epimerase: Daro_1547; 3-hydroxyacyl-CoA dehydrogenase / enoyl-CoA hydratase / 3-hydroxybutyryl-CoA epimerase / enoyl-CoA isomerase: Daro_2350.
  Crotonoyl-CoA <=> (S)-3-Hydroxybutanoyl-CoA. (S)-3-Hydroxybutanoyl-CoA <=> Crotonoyl-CoA + H2O (R03026, EC 4.2.1.17). Catalysed by 3-hydroxyacyl-CoA dehydrogenase / enoyl-CoA hydratase / 3-hydroxybutyryl-CoA epimerase: Daro_1547; 3-hydroxyacyl-CoA dehydrogenase / enoyl-CoA hydratase / 3-hydroxybutyryl-CoA epimerase / enoyl-CoA isomerase: Daro_2350.
  (S)-3-Hydroxybutanoyl-CoA <=> Acetoacetyl-CoA. (S)-3-Hydroxybutanoyl-CoA + NAD+ <=> Acetoacetyl-CoA + NADH + H+ (R01975, EC 1.1.1.35). Catalysed by 3-hydroxyacyl-CoA dehydrogenase / enoyl-CoA hydratase / 3-hydroxybutyryl-CoA epimerase: Daro_1547; 3-hydroxyacyl-CoA dehydrogenase / enoyl-CoA hydratase / 3-hydroxybutyryl-CoA epimerase / enoyl-CoA isomerase: Daro_2350; 3-hydroxyacyl-CoA dehydrogenase: Daro_1549.
  Acetoacetyl-CoA <=> Acetyl-CoA. 2 Acetyl-CoA <=> CoA + Acetoacetyl-CoA (R00238, EC 2.3.1.9). Catalysed by acetyl-CoA C-acetyltransferase: Daro_0098, Daro_1545, Daro_3022.
  Acetoacetyl-CoA <=> (R)-3-Hydroxybutanoyl-CoA. (R)-3-Hydroxybutanoyl-CoA + NADP+ <=> Acetoacetyl-CoA + NADPH + H+ (R01977, EC 1.1.1.36). Catalysed by acetoacetyl-CoA reductase: Daro_1609, Daro_1610.
  (R)-3-Hydroxybutanoyl-CoA <=> Crotonoyl-CoA. (R)-3-Hydroxybutanoyl-CoA <=> Crotonoyl-CoA + H2O (R03027, EC 4.2.1.55). Catalysed by 3-hydroxybutyryl-CoA dehydratase: Daro_3467.
  D-Ribulose 1,5-bisphosphate => 2-Phosphoglycolate + 3-Phospho-D-glycerate. D-Ribulose 1,5-bisphosphate + Oxygen <=> 3-Phospho-D-glycerate + 2-Phosphoglycolate (R03140, EC 4.1.1.39). Catalysed by ribulose-bisphosphate carboxylase large chain: Daro_3637.
  Hydrogen peroxide => Oxygen. 2 Hydrogen peroxide <=> Oxygen + 2 H2O (R00009, EC 1.11.1.6). Catalysed by catalase: Daro_0523.
  5-Methyl-5,6,7,8-tetrahydromethanopterin + Coenzyme M => 2-(Methylthio)ethanesulfonate. 5-Methyl-5,6,7,8-tetrahydromethanopterin + Coenzyme M + 2 Sodium cation(side 1) <=> 5,6,7,8-Tetrahydromethanopterin + 2-(Methylthio)ethanesulfonate + 2 Sodium cation(side 2) (R04347, EC 7.2.1.4). Catalysed by tetrahydromethanopterin S-methyltransferase subunit A: Daro_2280.
  Acetate => Acetyl-CoA. ATP + Acetate + CoA <=> AMP + Diphosphate + Acetyl-CoA (R00235, EC 6.2.1.1). Catalysed by acetyl-CoA synthetase: Daro_1629, Daro_2708.
  10-Formyltetrahydrofolate => 5,10-Methenyltetrahydrofolate. 5,10-Methenyltetrahydrofolate + H2O <=> 10-Formyltetrahydrofolate + H+ (R01655, EC 3.5.4.9). Catalysed by methylenetetrahydrofolate dehydrogenase (NADP+) / methenyltetrahydrofolate cyclohydrolase: Daro_0448.
  5,10-Methenyltetrahydrofolate => 5,10-Methylenetetrahydrofolate. 5,10-Methylenetetrahydrofolate + NADP+ <=> 5,10-Methenyltetrahydrofolate + NADPH (R01220, EC 1.5.1.5). Catalysed by methylenetetrahydrofolate dehydrogenase (NADP+) / methenyltetrahydrofolate cyclohydrolase: Daro_0448.
  5,10-Methylenetetrahydrofolate => 5-Methyltetrahydrofolate. 5-Methyltetrahydrofolate + NAD+ <=> 5,10-Methylenetetrahydrofolate + NADH + H+ (R07168, EC 1.5.1.54). Catalysed by methylenetetrahydrofolate reductase (NADH): Daro_0183.
  Propanoyl-CoA => Propenoyl-CoA. Electron-transferring flavoprotein + Propanoyl-CoA <=> Reduced electron-transferring flavoprotein + Propenoyl-CoA (R04432, EC 1.3.8.1). Catalysed by butyryl-CoA dehydrogenase: Daro_0096.
  (S)-Malate <=> Pyruvate + CO2. (S)-Malate + NADP+ <=> Pyruvate + CO2 + NADPH + H+ (R00216, EC 1.1.1.40). Catalysed by malate dehydrogenase (oxaloacetate-decarboxylating)(NADP+): Daro_0666, Daro_3943.
  D-Ribose 5-phosphate <=> 5-Phospho-alpha-D-ribose 1-diphosphate. ATP + D-Ribose 5-phosphate <=> AMP + 5-Phospho-alpha-D-ribose 1-diphosphate (R01049, EC 2.7.6.1). Catalysed by ribose-phosphate pyrophosphokinase: Daro_3730.
  2-Oxoglutarate <=> L-Glutamate. L-Glutamate + NADP+ + H2O <=> 2-Oxoglutarate + Ammonia + NADPH + H+ (R00248, EC 1.4.1.3). Catalysed by glutamate dehydrogenase (NAD(P)+): Daro_2721.
  (Z)-But-2-ene-1,2,3-tricarboxylate <=> (2S,3R)-3-Hydroxybutane-1,2,3-tricarboxylate. (2S,3R)-3-Hydroxybutane-1,2,3-tricarboxylate <=> (Z)-But-2-ene-1,2,3-tricarboxylate + H2O (R04425, EC 4.2.1.99). Catalysed by aconitate hydratase 2 / 2-methylisocitrate dehydratase: Daro_2882.
  Butanoyl-CoA => Crotonoyl-CoA. Butanoyl-CoA + FAD <=> FADH2 + Crotonoyl-CoA (R01175, EC 1.3.8.1). Catalysed by butyryl-CoA dehydrogenase: Daro_0096.
  (S)-3-Hydroxybutanoyl-CoA <=> Acetoacetyl-CoA. (S)-3-Hydroxybutanoyl-CoA + NADP+ <=> Acetoacetyl-CoA + NADPH + H+ (R01976, EC 1.1.1.157). Catalysed by 3-hydroxybutyryl-CoA dehydrogenase: Daro_0372.
  D-Glyceraldehyde 3-phosphate => 3-Phospho-D-glycerate. D-Glyceraldehyde 3-phosphate + NADP+ + H2O <=> 3-Phospho-D-glycerate + NADPH + H+ (R01058, EC 1.2.1.9). Catalysed by glyceraldehyde-3-phosphate dehydrogenase (NADP+): Daro_2068.
  2-Oxoglutarate => Succinyl-CoA. 2-Oxoglutarate + CoA + NAD+ <=> Succinyl-CoA + CO2 + NADH + H+ (R08549, EC 1.2.1.105). Catalysed by 2-oxoglutarate dehydrogenase E1 component: Daro_2859; dihydrolipoyl dehydrogenase: Daro_0440, Daro_2857; 2-oxoglutarate dehydrogenase E2 component (dihydrolipoamide succinyltransferase): Daro_2858.
  alpha-D-Glucose 6-phosphate <=> beta-D-Fructose 6-phosphate (R02740, EC 5.3.1.9). Catalysed by glucose-6-phosphate isomerase: Daro_0581.
  L-Serine => Ammonia + Pyruvate. L-Serine <=> Pyruvate + Ammonia (R00220, EC 4.3.1.19). Catalysed by threonine dehydratase: Daro_4123.
  Formate => CO2. Formate + NAD+ <=> H+ + CO2 + NADH (R00519, EC 1.17.1.9). Catalysed by formate dehydrogenase major subunit: Daro_1818, Daro_1819; formate dehydrogenase iron-sulfur subunit: Daro_1817; formate dehydrogenase subunit gamma: Daro_1816.
  Links Coenzyme M + 5-Methyl-H4SPT and 2-(Methylthio)ethanesulfonate + Tetrahydrosarcinapterin. 5-Methyl-H4SPT + Coenzyme M + 2 Sodium cation(side 1) <=> Tetrahydrosarcinapterin + 2-(Methylthio)ethanesulfonate + 2 Sodium cation(side 2) (R12291, EC 7.2.1.4). Catalysed by tetrahydromethanopterin S-methyltransferase subunit A: Daro_2280.

Modules complete in this genome:
  Cysteine biosynthesis, serine => cysteine (M00021)
  Citrate cycle, first carbon oxidation, oxaloacetate => 2-oxoglutarate (M00010)
  Citrate cycle, second carbon oxidation, 2-oxoglutarate => oxaloacetate (M00011)
  Glyoxylate cycle (M00012)
  Glycolysis, core module involving three-carbon compounds (M00002)
  Pentose phosphate pathway (Pentose phosphate cycle) (M00004)
  PRPP biosynthesis, ribose-5P => PRPP (M00005)
  Pentose phosphate pathway, oxidative phase, glucose-6P => ribulose-5P (M00006)
  Glycolysis (Embden-Meyerhof pathway), glucose => pyruvate (M00001)
  Pentose phosphate pathway, non-oxidative phase, fructose-6P => ribose-5P (M00007)
  Citrate cycle (TCA cycle, Krebs cycle) (M00009)
  Glycine cleavage system (M00621)
  Phosphate acetyltransferase-acetate kinase pathway, acetyl-CoA => acetate (M00579)
  CAM (Crassulacean acid metabolism), dark (M00168)
  Pyruvate oxidation, pyruvate => acetyl-CoA (M00307)
  Reductive pentose phosphate cycle (Calvin cycle) (M00165)
